Geraniol degradation in Paucilactobacillus suebicus DSM 5007 = KCTC 3549
Subsystem of Lactobacillus suebicus DSM 5007 = KCTC 3549 (Tjmoutinho/Lactobacillus), a genome-scale metabolic model of Paucilactobacillus suebicus DSM 5007 = KCTC 3549. It holds 3 reactions and 2 genes.
The model file names no subsystems; reactions are grouped by the subsystem or pathway that their identifiers have in BiGG, VMH, KEGG or MetaCyc, so a group may be only a fragment of its pathway.

1. rxn07875, EC 1.2.1.-, 1.2.1.86
   H2O + NAD + Geranial <-> NADH + 2 H+ + Geranic acid  (cytosol)
   Genes: 1423807_._3_._peg_._1716 or 1423807_._3_._peg_._650

2. rxn07876, EC 1.2.1.-
   H2O + NAD + (R)-(+)-Citronellal <-> NADH + 2 H+ + Citronellate  (cytosol)
   Genes: 1423807_._3_._peg_._1716 or 1423807_._3_._peg_._650

3. rxn07885, EC 1.2.1.-
   H2O + NAD + (S)-(-)-Citronellal <-> NADH + 2 H+ + Citronellate  (cytosol)
   Genes: 1423807_._3_._peg_._1716 or 1423807_._3_._peg_._650